One subsystem of tutorialUniversalDb (SBRG/MetPath), a genome-scale metabolic model of Escherichia coli str. K-12 substr. MG1655: 9 reactions and 8 genes.

1. Aminoacetone:oxygen oxidoreductase(deaminating)(flavin-containing), EC 1.4.3.21, 1.4.3.4, 1.4.3.6
   Aminoacetone + H2O + O2 -> Hydrogen peroxide + Methylglyoxal + Ammonium  (cytosol)

2. Aldose reductase (methylglyoxal), EC 1.1.1, 1.1.1.-
   H+ + Methylglyoxal + Nicotinamide adenine dinucleotide phosphate - reduced -> Acetol + Nicotinamide adenine dinucleotide phosphate  (cytosol)
   Genes: dkgA [b3012] or dkgB [b0207] or yeaE [b1781] or gpr [b3001]

3. Glyoxalase III, EC 4.2.1.130
   H2O + Methylglyoxal -> H+ + D-Lactate  (cytosol)

4. D-Lactaldehyde:NAD+ 1-oxidoreductase, EC 1.1.1.78, 1.1.1.79
   H+ + Methylglyoxal + Nicotinamide adenine dinucleotide - reduced -> D-Lactaldehyde + Nicotinamide adenine dinucleotide  (cytosol)
   Genes: gldA [b3945]

5. Lacaldehyde reductase (R-propane-1,2-diol forming), EC 1.1.1.77
   H+ + D-Lactaldehyde + Nicotinamide adenine dinucleotide - reduced <-> (R)-Propane-1,2-diol + Nicotinamide adenine dinucleotide  (cytosol)

6. L-Lactaldehyde:NADP+ 1-oxidoreductase, EC 1.1.1.283, 1.2.1.49
   H+ + Methylglyoxal + Nicotinamide adenine dinucleotide phosphate - reduced -> L-Lactaldehyde + Nicotinamide adenine dinucleotide phosphate  (cytosol)

7. Lactoylglutathione lyase, EC 4.4.1.5
   Reduced glutathione + Methylglyoxal -> (R)-S-Lactoylglutathione  (cytosol)
   Genes: gloA [b1651]

8. Hydroxyacylglutathione hydrolase, EC 3.1.2.6
   H2O + (R)-S-Lactoylglutathione -> Reduced glutathione + H+ + D-Lactate  (cytosol)
   Genes: gloB [b0212]

9. Methylglyoxal synthase, EC 4.2.3.3
   Dihydroxyacetone phosphate -> Methylglyoxal + Phosphate  (cytosol)
   Genes: mgsA [b0963]

Genes: dkgA, dkgB, yeaE, gpr, gloB, gldA, gloA, mgsA

Subsystem: Methylglyoxal Metabolism